Lactobacillus plantarum strain Nizo2484 (Tjmoutinho/Lactobacillus), a genome-scale metabolic model of Lactiplantibacillus plantarum: subsystems with one or two reactions
The model file names no subsystems; reactions are grouped by the subsystem or pathway that their identifiers have in BiGG, VMH, KEGG or MetaCyc, so a group may be only a fragment of its pathway.

Biosynthesis of siderophore group nonribosomal peptides
- H2O + Isochorismate => Pyruvate + 2,3-Dihydroxy-2,3-dihydrobenzoate in the cytosol. Isochorismate pyruvate-hydrolase (EC 3.3.2.1), encoded by 1590_._203_._peg_._416.

Limonene and pinene degradation
- H2O + NAD + trans-2-Methyl-5-isopropylhexa-2,5-dienal <=> NADH + 2 H+ + trans-2-Methyl-5-isopropylhexa-2,5-dienoic acid in the cytosol. trans-2-Methyl-5-isopropylhexa-2,5-dienal dehydrogenase (EC 1.2.1.-), encoded by 1590_._203_._peg_._3144.
- H2O + NAD + cis-2-Methyl-5-isopropylhexa-2,5-dienal <=> NADH + 2 H+ + cis-2-Methyl-5-isopropylhexa-2,5-dienoic acid in the cytosol. cis-2-Methyl-5-isopropylhexa-2,5-dienal dehydrogenase (EC 1.2.1.-), encoded by 1590_._203_._peg_._3144.

S-adenosyl-L-methionine cycle I
- S-Ribosylhomocysteine => Homocysteine + 4-5-dihydroxy-2-3-pentanedione in the cytosol. S-ribosylhomocysteine lyase (EC 4.4.1.21), encoded by 1590_._203_._peg_._2213.

superpathway of purines degradation in plants
- H2O + H+ + Guanosine <=> NH3 + Xanthosine in the cytosol. Guanosine aminohydrolase (EC 3.5.4.15), encoded by 1590_._203_._peg_._3157.

homospermidine biosynthesis
- Putrescine + Spermidine <=> 1,3-Propanediamine + Homospermidine in the cytosol. Spermidine:putrescine 4-aminobutyltransferase (propane-1,3-diamine-forming) (EC 2.5.1.44, 2.5.1.45), encoded by 1590_._203_._peg_._3093.

(aminomethyl)phosphonate degradation
- H2O + PPi => 2 Phosphate + H+ in the cytosol. diphosphate phosphohydrolase (EC 3.6.1.1), encoded by 1590_._203_._peg_._259.

Tropane, piperidine and pyridine alkaloid biosynthesis
- 2 Putrescine <=> NH3 + Homospermidine in the cytosol. Putrescine:putrescine 4-aminobutyltransferase (ammonia-forming) (EC 2.5.1.44), encoded by 1590_._203_._peg_._3093.

Ascorbate and aldarate metabolism
- D-Mucic acid => H2O + 5-Dehydro-4-deoxy-D-glucarate in the cytosol. galactarate hydro-lyase (5-dehydro-4-deoxy-D-glucarate-forming) (EC 4.2.1.42), encoded by 1590_._203_._peg_._705 or 1590_._203_._peg_._708.
- Phosphate + H+ + GDP-L-galactose <=> GDP + L-Galactose 1-phosphate in the cytosol. rxn07493 (EC 2.7.7.-, 2.7.7.69), encoded by 1590_._203_._peg_._227.

pyruvate fermentation to opines
- H2O + NAD + beta-Alanopine <=> NADH + Pyruvate + H+ + beta-Alanine in the cytosol. N-(D-1-carboxyethyl)-beta-alanine:NAD+ oxidoreductase (beta-alanine-forming) (EC 1.5.1.26), encoded by 1590_._203_._peg_._231.

L-proline biosynthesis II (from arginine)
- H2O + 2 H+ + Citrulline <=> CO2 + NH3 + Ornithine in the cytosol. L-Citrulline N5-carbamoyldihydrolase (EC 3.5.1.20), encoded by 1590_._203_._peg_._1420 or 1590_._203_._peg_._1546 or 1590_._203_._peg_._2525 or 1590_._203_._peg_._3143.

poly(ribitol phosphate) wall teichoic acid biosynthesis I (B. subtilis)
- UDP-N-acetyl-D-mannosamine + Undecaprenyl diphospho N-acetyl-glucosamine <=> UDP + N-Acetyl-beta-D-mannosaminyl-1,4-N-acetyl-D- glucosaminyldiphosphoundecaprenol in the cytosol. UDP-N-acetyl-D-mannosamine:N-acetyl-beta-D-glucosaminyldiphosphoundecaprenol beta-1,4-N-acetylmannosaminyltransferase (EC 2.4.1.187), encoded by 1590_._203_._peg_._982.

fructan biosynthesis
- 2 Sucrose <=> D-Glucose + 1F-beta-D-Fructosylsucrose in the cytosol. sucrose:sucrose 1'-beta-D-fructosyltransferase (EC 2.4.1.99), encoded by 1590_._203_._peg_._1199 or 1590_._203_._peg_._983.

glycerol degradation I
- Glycerol [cytosol] <=> Glycerol [extracellular]. glycerol transport in/out via diffusion reversible, encoded by 1590_._203_._peg_._1123 or 1590_._203_._peg_._1472 or 1590_._203_._peg_._2438 or 1590_._203_._peg_._2491 or 1590_._203_._peg_._720.

citrate lyase activation
- ATP + Dephospho-CoA <=> Adenine + 2'-(5''-triphosphoribosyl)-3'-dephospho-CoA in the cytosol. ATP:3'-dephospho-CoA 5-triphosphoribosyltransferase (EC 2.4.2.52, 2.7.8.25), encoded by 1590_._203_._peg_._2684.

Clavulanic acid biosynthesis
- L-Arginine + Glyceraldehyde3-phosphate <=> Phosphate + H+ + L-N2-(2-Carboxyethyl)arginine in the cytosol. rxn03762 (EC 2.5.1.66), encoded by 1590_._203_._peg_._2672 or 1590_._203_._peg_._3364.

Synthesis and degradation of ketone bodies
- H2O + Acetyl-CoA + Acetoacetyl-CoA => CoA + H+ + HMG-CoA in the cytosol. acetyl-CoA:acetoacetyl-CoA C-acetyltransferase (thioester-hydrolysing, carboxymethyl-forming) (EC 2.3.3.10, 4.1.3.5), encoded by 1590_._203_._peg_._64.

Arachidonic acid metabolism
- 2 GSH + 15(S)-HPETE <=> H2O + Oxidized glutathione + 15(S)-HETE in the cytosol. Glutathione: 15-HPETE oxidoreductase (EC 1.11.1.9), encoded by 1590_._203_._peg_._2393.
- 2 GSH + 5(S)-HPETE <=> H2O + Oxidized glutathione + 5-HETE in the cytosol. Glutathione: 5-HPETE oxidoreductase (EC 1.11.1.9), encoded by 1590_._203_._peg_._2393.

Ether lipid metabolism
- CMP + 2 H+ + Plasmenylethanolamine <=> CDPethanolamine + 1-Alkenyl-2-acylglycerol in the cytosol. rxn07261 (EC 2.7.8.1), encoded by 1590_._203_._peg_._3174.
- CDPethanolamine + 1-Alkyl-2-acylglycerol <=> CMP + 2 H+ + 1-Alkyl-2-acylglycerophosphoethanolamine in the cytosol. CDPethanolamine:1-alkyl-2-acylglycerol ethanolaminephosphotransferase (EC 2.7.8.1), encoded by 1590_._203_._peg_._3174.

Lipoic acid metabolism
- ATP + Lipoate <=> PPi + Lipoyl-AMP in the cytosol. ATP:lipoate adenylyltransferase (EC 2.7.7.63), encoded by 1590_._203_._peg_._3014 or 1590_._203_._peg_._3087.

succinoglycan biosynthesis
- UDP-galactose + Undecaprenylphosphate <=> UMP + alpha-D-Galactosyl-diphosphoundecaprenol in the cytosol. UDP galactose:undecaprenyl-phosphate galactose phosphotransferase (EC 2.7.8.6), encoded by 1590_._203_._peg_._1729 or 1590_._203_._peg_._3251.

Polycyclic aromatic hydrocarbon degradation
- H2O + NAD + 1-Hydroxy-2-naphthaldehyde <=> NADH + 2 H+ + 1-Hydroxy-2-naphthoate in the cytosol. rxn03921 (EC 1.2.1.-), encoded by 1590_._203_._peg_._3144.
- H2O + NAD + o-Formylbenzoic acid <=> NADH + 2 H+ + Phthalate in the cytosol. 2-formylbenzoate:NAD+ oxidoreductase (EC 1.2.1.78), encoded by 1590_._203_._peg_._3144.

Chloroalkane and chloroalkene degradation
- NAD + trans-3-Chloro-2-propene-1-ol <=> NADH + H+ + 3-Chloroallyl aldehyde in the cytosol. trans-3-Chloro-2-propene-1-ol:NAD+ oxidoreductase (EC 1.1.1.1), encoded by 1590_._203_._peg_._1077 or 1590_._203_._peg_._1655 or 1590_._203_._peg_._2823 or 1590_._203_._peg_._2974 or 1590_._203_._peg_._413.
- NAD + cis-3-Chloro-2-propene-1-ol <=> NADH + H+ + cis-3-Chloroallyl aldehyde in the cytosol. cis-3-Chloro-2-propene-1-ol:NAD+ oxidoreductase (EC 1.1.1.1), encoded by 1590_._203_._peg_._1077 or 1590_._203_._peg_._1655 or 1590_._203_._peg_._2823 or 1590_._203_._peg_._2974 or 1590_._203_._peg_._413.

Flavone and flavonol biosynthesis
- S-Adenosyl-L-methionine + Apigenin <=> S-Adenosyl-homocysteine + H+ + Acacetin in the cytosol. S-Adenosyl-L-methionine:5,7,4'-trihydroxyflavone 4'-O-methyltransferase (EC 2.1.1.75), encoded by 1590_._203_._peg_._1324 or 1590_._203_._peg_._382.

Butanoate metabolism
- ACTN <=> (S)-Acetoin in the cytosol. (R)-Acetoin racemase (EC 5.1.2.4), encoded by 1590_._203_._peg_._1550 or 1590_._203_._peg_._447.

rubber biosynthesis
- Isopentenyldiphosphate + Farnesyldiphosphate => PPi + H+ + trans,trans,cis-Geranylgeranyl diphosphate in the cytosol. Farnesyl diphosphate:Isopentenyl diphosphate farnesyl cistransferase (EC 2.5.1.-), encoded by 1590_._203_._peg_._78.

Nitrogen metabolism
- H2O + NADP + Nitrite <=> NADPH + H+ + Nitrate in the cytosol. nitrite:NADP+ oxidoreductase (EC 1.7.1.2, 1.7.1.3), encoded by 1590_._203_._peg_._834.

sophoraflavanone G biosynthesis
- DMAPP + Leachianone G <=> PPi + H+ + Sophoraflavanone G in the cytosol. dimethylallyl-diphosphate:leachianone-G 2''-dimethylallyltransferase (EC 2.5.1.71), encoded by 1590_._203_._peg_._486.

galactitol degradation
- NAD + Galactitol 1-phosphate <=> NADH + L-Tagatose 6-phosphate in the cytosol. galactitol-1-phosphate:NAD+ oxidoreductase (EC 1.1.1.251), encoded by 1590_._203_._peg_._1556.

glycerol degradation V
- Phosphoenolpyruvate + Glycerone <=> Pyruvate + Glycerone-phosphate in the cytosol. Phosphoenolpyruvate:glycerone phosphotransferase (EC 2.7.1.121), encoded by 1590_._203_._peg_._2439 or 1590_._203_._peg_._2439 or 1590_._203_._peg_._2440 or (1590_._203_._peg_._2441 or 1590_._203_._peg_._2442).

Fatty Acid Degradation
- NAD + 1-Alcohol <=> NADH + H+ + RCHO in the cytosol. primary_alcohol:NAD+ oxidoreductase (EC 1.1.1.1, 1.1.1.71), encoded by 1590_._203_._peg_._1077 or 1590_._203_._peg_._1655 or 1590_._203_._peg_._2823 or 1590_._203_._peg_._2974 or 1590_._203_._peg_._413.
- 2 Acetyl-CoA => CoA + Acetoacetyl-CoA in the cytosol. Acetyl-CoA:acetyl-CoA C-acetyltransferase (EC 2.3.1.9), no gene assigned.

heterolactic fermentation
- NAD + 6-Phospho-D-gluconate <=> NADH + CO2 + D-Ribulose5-phosphate in the cytosol. rxn11040 (EC 1.1.1.343, 1.1.1.44), encoded by 1590_._203_._peg_._1747 or 1590_._203_._peg_._520.

ATP biosynthesis
- ADP [cytosol] + Phosphate [cytosol] + 4 H+ [extracellular] <=> H2O [cytosol] + ATP [cytosol] + 3 H+ [cytosol]. F(1)-ATPase (EC 3.6.3.14, 7.1.2.2), encoded by 1590_._203_._peg_._2673 and 1590_._203_._peg_._2674 and 1590_._203_._peg_._2675 and 1590_._203_._peg_._2676.

D-Alanine metabolism
- L-Alanine <=> D-Alanine in the cytosol. alanine racemase (EC 5.1.1.1), encoded by 1590_._203_._peg_._3376 or 1590_._203_._peg_._535.
- ATP + 2 D-Alanine => ADP + Phosphate + H+ + Ala-Ala in the cytosol. D-AlanineD-Alanine ligase (ADP-forming) (EC 6.3.2.4), no gene assigned.

Citrate cycle (TCA cycle)
- L-Malate <=> H2O + Fumarate in the cytosol. (S)-malate hydro-lyase (fumarate-forming) (EC 4.2.1.2), encoded by 1590_._203_._peg_._776.

Lipopolysaccharide biosynthesis
- CTP + KDO => PPi + H+ + CMP-KDO in the cytosol. CTP:3-deoxy-D-manno-octulosonate cytidylyltransferase (EC 2.7.7.38), encoded by 1590_._203_._peg_._79.

superpathway of methylglyoxal degradation
- D-Lactate + Ubiquinone-8 => Pyruvate + Ubiquinol-8 in the cytosol. D-lactate dehydrogenase (EC 1.1.-.-, 1.1.2.4, 1.1.5.-), encoded by 1590_._203_._peg_._2123 or 1590_._203_._peg_._72.

aerobic respiration I (cytochrome c)
- NADH + H+ + Ubiquinone-8 => NAD + Ubiquinol-8 in the cytosol. dihydronicotinamide adenine dinucleotide-coenzyme Q reductase (EC 1.6.5.2, 1.6.5.3, 1.6.5.9), encoded by 1590_._203_._peg_._1060.

dibenzothiophene desulfurization
- H2O + 2'-Hydroxybiphenyl-2-sulfinate <=> Sulfite + 2-Biphenylol in the cytosol. 2'-hydroxybiphenyl-2-sulfinate sulfohydrolase (EC 3.13.1.3), encoded by 1590_._203_._peg_._1622 or 1590_._203_._peg_._2417 or 1590_._203_._peg_._2420 or 1590_._203_._peg_._2435.

lactose degradation II
- H2O + 3-Ketolactose <=> beta-D-Glucose + 3-Keto-beta-D-galactose in the cytosol. 3-Ketolactose galactohydrolase (EC 3.2.1.23), encoded by 1590_._203_._peg_._1499 or 1590_._203_._peg_._1778.

Carotenoid biosynthesis
- Violaxanthin <=> Neoxanthin in the cytosol. violaxanthin-neoxanthin isomerase (epoxide-opening) (EC 5.3.99.9), encoded by 1590_._203_._peg_._1328 or 1590_._203_._peg_._1346 or 1590_._203_._peg_._936.
- 9'-cis-Neoxanthin <=> 9-cis-Violaxanthin in the cytosol. violaxanthin-neoxanthin isomerase (epoxide-opening) (EC 5.3.99.9), encoded by 1590_._203_._peg_._1328 or 1590_._203_._peg_._1346 or 1590_._203_._peg_._936.

Cyanoamino acid metabolism
- (Z)-Phenylacetaldehyde oxime <=> H2O + Benzyl cyanide in the cytosol. (Z)-phenylacetaldehyde-oxime hydro-lyase (EC 4.99.1.7), encoded by 1590_._203_._peg_._3376.

ophiobolin F biosynthesis
- Isopentenyldiphosphate + Geranylgeranyl diphosphate => PPi + H+ + pendp in the cytosol. geranylgeranyl-diphosphate:isopentenyl-diphosphate transtransferase (EC 2.5.1.81), encoded by (1590_._203_._peg_._1959 or 1590_._203_._peg_._759) or 1590_._203_._peg_._1958.

Metabolism of xenobiotics by cytochrome P450
- NADH + H+ + Chloral hydrate <=> H2O + NAD + Trichloroethanol in the cytosol. Trichloroethanol:NAD+ oxidoreductase (EC 1.1.1.1), encoded by 1590_._203_._peg_._1077 or 1590_._203_._peg_._1655 or 1590_._203_._peg_._2823 or 1590_._203_._peg_._2974 or 1590_._203_._peg_._413.

Glycosphingolipid biosynthesis - ganglio series
- CMP-N-acetylneuraminate + GM3 <=> CMP + H+ + GD3 in the cytosol. CMP-N-acetylneuraminate:alpha-N-acetylneuraminyl-2,3-beta-D-galactoside alpha-2,8-N-acetylneuraminyltransferase (EC 2.4.99.8), encoded by 1590_._203_._peg_._465.
- H2O + GM1 <=> Galactose + GM2 in the cytosol. D-Galactosyl-N-acetyl-D-galactosaminyl-(N-acetylneuraminyl)-D- galactosyl-D-glucosylceramide galactohydrolase (EC 3.2.1.23), encoded by 1590_._203_._peg_._1499 or 1590_._203_._peg_._1778.

Benzoate degradation
- H+ + 4-Carboxymuconolactone => CO2 + 3-oxoadipate-enol-lactone in the cytosol. 4-Carboxymuconolactone carboxy-lyase (EC 4.1.1.44), encoded by 1590_._203_._peg_._1247.
- H2O + NAD + CO2 + Quinol => NADH + O2 + 2 H+ + 4-Hydroxybenzoate in the cytosol. 4-hydroxybenzoate,NADH:oxygen oxidoreductase (1-hydroxylating, decarboxylating) (EC 1.14.13.64), no gene assigned.

L-methionine salvage from L-homocysteine
- Homocysteine + S-Methyl-L-methionine <=> 2 L-Methionine + H+ in the cytosol. S-methylmethionine homocysteine transmethylase (EC 2.1.1.10), encoded by 1590_._203_._peg_._1168.

Zeatin biosynthesis
- ATP + DMAPP <=> PPi + H+ + Isopentenyl-ATP in the cytosol. 2-Isopentenyl-diphosphate:ATP delta2-isopentenyltransferase (EC 2.5.1.-, 2.5.1.112), encoded by 1590_._203_._peg_._863.
- ADP + DMAPP <=> PPi + H+ + Isopentenyl-ADP in the cytosol. 2-Isopentenyl-diphosphate:ADP delta2-isopentenyltransferase (EC 2.5.1.-, 2.5.1.112), encoded by 1590_._203_._peg_._863.

L-lysine biosynthesis V
- NADPH + H+ + N2-Acetyl-L-aminoadipyl-delta-phosphate => NADP + Phosphate + N2-Acetyl-L-aminoadipate semialdehyde in the cytosol. rxn04658 (EC 1.2.1.-), encoded by 1590_._203_._peg_._3144.

Sesquiterpenoid and triterpenoid biosynthesis
- Farnesyldiphosphate <=> PPi + H+ + alpha-Farnesene in the cytosol. (2E,6E)-farnesyl-diphosphate lyase [(3E,6E)-alpha-farnesene-forming] (EC 4.2.3.46), encoded by 1590_._203_._peg_._92.

Drug metabolism - other enzymes
- PRPP + 5-FU <=> PPi + 5-Fluorouridine monophosphate in the cytosol. 5-fluorouridine monophosphate:diphosphate phospho-alpha-D-ribosyl-transferase (EC 2.4.2.10), encoded by 1590_._203_._peg_._3023.
- H2O + H+ + 5'-Deoxy-5-fluorocytidine <=> NH3 + Doxifluridine in the cytosol. 5'-deoxy-5-fluorocytidine aminohydrolase (EC 3.5.4.5), encoded by 1590_._203_._peg_._468.

Styrene degradation
- H2O + Acrylamide => NH3 + Acrylate in the cytosol. AMID5 (EC 3.5.1.4), encoded by 1590_._203_._peg_._3314.

C5-Branched dibasic acid metabolism
- CO2 + 2-Oxobutyrate <=> H+ + Methyloxaloacetate in the cytosol. methyloxaloacetate carboxy-lyase (2-oxobutanoate-forming) (EC 4.1.1.3), encoded by 1590_._203_._peg_._347.

Tyrosine metabolism
- O2 + 2 p-hydroxyphenylpyruvate <=> 2 CO2 + 2 4-Hydroxyphenylacetate in the cytosol. 4-Hydroxyphenylpyruvate:oxygen oxidoreductase (decarboxylating) (EC 1.2.3.13), encoded by 1590_._203_._peg_._1584 or 1590_._203_._peg_._1585 or 1590_._203_._peg_._1587 or 1590_._203_._peg_._2142 or 1590_._203_._peg_._2144 or 1590_._203_._peg_._3097.
- NAD + 3,4-Dihydroxyphenylethyleneglycol <=> NADH + H+ + 3,4-Dihydroxymandelaldehyde in the cytosol. 3,4-Dihydroxyphenylethyleneglycol:NAD+ oxidoreductase (EC 1.1.1.1), encoded by 1590_._203_._peg_._1077 or 1590_._203_._peg_._1655 or 1590_._203_._peg_._2823 or 1590_._203_._peg_._2974 or 1590_._203_._peg_._413.

sedoheptulose bisphosphate bypass
- ATP + Sedoheptulose7-phosphate <=> ADP + H+ + Sedoheptulose 1,7-bisphosphate in the cytosol. ATP:Sedoheptulose 7-phosphate 1-phosphotransferase (EC 2.7.1.11), encoded by 1590_._203_._peg_._205 or (1590_._203_._peg_._1144 or 1590_._203_._peg_._2001).

pentose phosphate pathway (oxidative branch) I
- NADP + D-glucose-6-phosphate <=> NADPH + H+ + 6-phospho-D-glucono-1-5-lactone in the cytosol. D-glucose-6-phosphate:NADP+ 1-oxidoreductase (EC 1.1.1.363, 1.1.1.49), encoded by 1590_._203_._peg_._3058.

superpathway of pentose and pentitol degradation
- D-Arabinonate <=> H2O + 2-Dehydro-3-deoxy-D-xylonate in the cytosol. D-Arabinonate hydro-lyase (EC 4.2.1.5), encoded by 1590_._203_._peg_._2464.

L-leucine degradation I
- NAD + CoA + 4MOP => NADH + CO2 + Isovaleryl-CoA in the cytosol. 4-methyl-2-oxopentanoate:NAD+ oxidoreductase (CoA-mehtylpropanoylating) (EC 1.2.1.25), no gene assigned.

enterobacterial common antigen biosynthesis
- UDP-N-acetylglucosamine + Undecaprenylphosphate => UMP + Undecaprenyl diphospho N-acetyl-glucosamine in the cytosol. UDP-N-acetyl-D-glucosamine:undecaprenyl-phosphate N-acetyl-D-glucosamine phosphotransferase (EC 2.7.8.33), no gene assigned.

L-isoleucine degradation I
- NAD + CoA + 3MOP => NADH + CO2 + 2-Methylbutyryl-CoA in the cytosol. (S)-3-methyl-2-oxopentanoate:NAD+ 2-oxidoreductase (CoA-methylbutanoylating) (EC 1.2.1.-, 1.2.1.25), no gene assigned.

superpathway of ergosterol biosynthesis I
- NADP + 2 PPi + H+ + Supraene => NADPH + 2 Farnesyldiphosphate in the cytosol. Squalene synthase (EC 2.5.1.21), no gene assigned.